Glutamate metabolism in Proteus mirabilis HI4320
Subsystem of EMBL GEMs Proteus mirabilis HI4320, a genome-scale metabolic model of Proteus mirabilis HI4320. It holds 7 reactions and 9 genes.
The model file names no subsystems; reactions are grouped by the subsystem or pathway that their identifiers have in BiGG, VMH, KEGG or MetaCyc, so a group may be only a fragment of its pathway.

1. Glutaminase, EC 6.3.5.5
   L-Glutamine + H2O → L-Glutamate + Ammonium  (periplasm)
   Genes: ansA or ansB

2. Glutamine synthetase, EC 6.3.1.2
   ATP + L-Glutamate + Ammonium → ADP + L-Glutamine + H+ + Phosphate  (cytosol)
   Genes: glnA

3. Glutaminase, EC 6.3.5.5
   L-Glutamine + H2O → L-Glutamate + Ammonium  (cytosol)
   Genes: ansB or glsB or WP_012368046.1

4. Glutamate Decarboxylase, EC 4.1.1.15
   L-Glutamate + H+ → 4-Aminobutanoate + CO2  (cytosol)
   Genes: gad

5. Glutamate dehydrogenase  NAD, EC 1.4.1.4
   L-Glutamate + H2O + NAD+ → 2-Oxoglutarate + H+ + NADH + Ammonium  (cytosol)
   Genes: gdhA

6. Glutamate dehydrogenase (NADP), EC 1.4.1.4
   L-Glutamate + H2O + NADP+ ⇌ 2-Oxoglutarate + H+ + NADPH + Ammonium  (cytosol)
   Genes: gdhA

7. Glutamate synthase (NADPH), EC 1.4.1.13
   2-Oxoglutarate + L-Glutamine + H+ + NADPH → 2 L-Glutamate + NADP+  (cytosol)
   Genes: PMI_RS18290 and gltB

Genes: glnA, gad, gdhA, ansB, glsB, WP_012368046.1, ansA, PMI_RS18290, gltB